One subsystem of 1280940.3 (emmamglass/PATHGENN), a genome-scale metabolic model of Mycoplasmoides pneumoniae M2592: 8 reactions and 5 genes.
The model file names no subsystems; reactions are grouped by the subsystem or pathway that their identifiers have in BiGG, VMH, KEGG or MetaCyc, so a group may be only a fragment of its pathway.
The model names genes by KEGG entries, such as mpn:MPN561. These are probably homologs, not this organism's own genes.

reaction | equation | compartment | EC | gene rule | PMID
ATP:5-fluorouridine 5'-phosphotransferase | 5-Fluorouridine + ATP <=> 5-Fluorouridine monophosphate + ADP + H+ | cytosol | 2.7.1.48 | mpn:MPN561 | -
5'-deoxy-5-fluorouridine:phosphate deoxy-alpha-D-ribosyltransferase | 5-FU + 5-Deoxyribose-1-phosphate => Doxifluridine + Phosphate | cytosol | 2.4.2.4 | mpm:MPNA0640 | -
5'-deoxy-5-fluorocytidine aminohydrolase | 5'-Deoxy-5-fluorocytidine + H2O + H+ <=> Doxifluridine + NH3 | cytosol | 3.5.4.5 | mpn:MPN065 | -
5-fluorodeoxyuridine:phosphate deoxy-alpha-D-ribosyltransferase | deoxyribose-1-phosphate + 5-FU => Floxuridine + Phosphate | cytosol | 2.4.2.4 | mpm:MPNA0640 | -
ATP:5-fluorodeoxyuridine 5'-phosphotransferase | Floxuridine + ATP <=> 5-Fluorodeoxyuridine monophosphate + ADP + H+ | cytosol | 2.7.1.21 | mpm:MPNA0440 | -
6-Methylthiopurine 5'-Monophosphate Ribonucleotide:Diphosphate Phospho-D-Ribosyltransferase | 6-Methylmercaptopurine + PRPP <=> 6-Methylthioinosine-5'-monophosphate + PPi + H+ | cytosol | 2.4.2.8 | mpm:MPNA6720 | -
6-Thioinosine 5'-Monophosphate:Diphosphate Phospho-D-Ribosyltransferase | Mercaptopurine + PRPP <=> 6-Thioinosine 5'-monophosphate + PPi + H+ | cytosol | 2.4.2.8 | mpm:MPNA6720 | -
6-Thioguanosine Monophosphate:Diphosphate Phospho-D-Ribosyltransferase | Thioguanine + PRPP <=> 6-Thioguanosine monophosphate + PPi + H+ | cytosol | 2.4.2.8 | mpm:MPNA6720 | -

Subsystem: Drug metabolism - other enzymes